One subsystem of 230658.4 (emmamglass/ProbioticsAndWomensHealth), a genome-scale metabolic model of Paraeggerthella hongkongensis: 4 reactions and 3 genes.
The model file names no subsystems; reactions are grouped by the subsystem or pathway that their identifiers have in BiGG, VMH, KEGG or MetaCyc, so a group may be only a fragment of its pathway.
Gene identifiers with a prefix, such as deo:CAY53_10930, appear to be sequence matches in KEGG and can belong to other species.

1. UDP glucuronic epimerase, EC 5.1.3.6
   UDPglucuronate ⇌ UDPgalacturonate  (cytosol)
   Genes: deo:CAY53_10930

2. D-Glucoside glucohydrolase, EC 3.2.1.21
   D-Glucoside + H2O ⇌ ROH + D-Glucose  (cytosol)
   Genes: taz:TREAZ_2383

3. Cellobiose Glucohydrolase, EC 3.2.1.21
   CELB + H2O ⇌ 2 beta-D-Glucose  (cytosol)
   Genes: taz:TREAZ_2383

4. beta-D-Glucose 1-phosphate 1,6-phosphomutase, EC 5.4.2.6
   beta-D-Glucose 1-phosphate ⇌ beta-D-Glucose 6-phosphate  (cytosol)
   Genes: aarg:Aargi30884_05980

Subsystem: Starch and sucrose metabolism